Biotin metabolism in Acinetobacter baumannii strain 470.3347
Subsystem of iCN718 strain model 470.3347, a genome-scale metabolic model of Acinetobacter baumannii strain 470.3347. It holds 6 reactions and 5 genes.

1. 8-amino-7-oxononanoate synthase, EC 2.3.1.47
   L-Alanine + H+ + Pimeloyl-CoA ⇌ 8-Amino-7-oxononanoate + CO2 + CoA  (cytosol)
   Genes: ABAYE3003

2. Adenosylmethionine-8-amino-7-oxononanoate transaminase, EC 2.6.1.62
   8-Amino-7-oxononanoate + S-Adenosyl-L-methionine ⇌ S-Adenosyl-4-methylthio-2-oxobutanoate + 7,8-Diaminononanoate  (cytosol)
   Genes: ABAYE3004

3. Dethiobiotin synthase, EC 6.3.3.3
   ATP C10H12N5O13P3 + CO2 + 7,8-Diaminononanoate → ADP C10H12N5O10P2 + Dethiobiotin + 3 H+ + Phosphate  (cytosol)
   Genes: ABAYE3001

4. Biotin synthase, EC 2.8.1.6
   Dethiobiotin + 2 Sulfur → Biotin + Hydrogen sulfide  (cytosol)
   Genes: ABAYE2129

5. Biotin acetyl CoA carboxylase ligase, EC 6.2.1.11, 6.3.4.10, 6.3.4.11
   ATP C10H12N5O13P3 + Biotin + H+ → Biotinyl 5 AMP C20H27N7O9PS + Diphosphate  (cytosol)
   Genes: ABAYE3015

6. BACCL2
   Apo carboxylase + Biotinyl 5 AMP C20H27N7O9PS + Holo carboxylase → AMP C10H12N5O7P  (cytosol)
   Genes: ABAYE3015